ansatrienin biosynthesis in an organism or community that the file does not name
Subsystem of P_copri_DSM18205 (cumbof/muODE), a genome-scale metabolic model of an organism or community that the file does not name. It holds 6 reactions and 2 genes.

reaction | equation | compartment | EC | gene rule | PMID
alanine racemase | L-Alanine <=> D-Alanine | cytosol | 5.1.1.10, 5.1.1.1 | NZ_GG662006_1_159 or NZ_GG662013_1_95 | -
glutamine racemase | L-Glutamine <=> D-Glutamine | cytosol | 5.1.1.10, 5.1.1.1 | NZ_GG662006_1_159 or NZ_GG662013_1_95 | -
serine racemase | L-Serine <=> D-Serine | cytosol | 5.1.1.10, 5.1.1.1 | NZ_GG662006_1_159 or NZ_GG662013_1_95 | -
ornithine racemase | Ornithine <=> D-Ornithine | cytosol | 5.1.1.10, 5.1.1.1 | NZ_GG662006_1_159 or NZ_GG662013_1_95 | -
2-Amino-3-mercaptopropionic acid racemase | L-Cysteine <=> D-Cysteine | cytosol | 5.1.1.10, 5.1.1.1 | NZ_GG662006_1_159 or NZ_GG662013_1_95 | -
amino-acid racemase | L-Amino acid <=> D-Amino acid | cytosol | 5.1.1.10, 5.1.1.1 | NZ_GG662006_1_159 or NZ_GG662013_1_95 | -